Path2Models BMID000000142766: Glucosinolate biosynthesis
Organism: Pseudomonas fluorescens A506
3 reactions and 3 genes.
The model assigns no subsystems; reactions are grouped by the KEGG pathway of their KEGG reaction, so a group may be only a fragment of its pathway. Arrows are two-way because the pipeline did not curate directions.

reaction | equation | compartment | EC | gene rule | PMID
L-Valine:2-oxoglutarate aminotransferase | 3-methyl-2-oxobutanoate + L-glutamate <=> L-valine zwitterion + 2-oxoglutarate | intracellular | 2.6.1.42, 2.6.1.6 | PflA506_3341 or PflA506_1009 or PflA506_1777 | -
L-Isoleucine:2-oxoglutarate aminotransferase | 2-oxoglutarate + L-isoleucine zwitterion <=> (S)-3-methyl-2-oxovalerate + L-glutamate | intracellular | 2.6.1.42, 2.6.1.67 | PflA506_3341 or PflA506_1009 | -
L-Leucine:2-oxoglutarate aminotransferase | 4-methyl-2-oxopentanoate + L-glutamate <=> L-leucine zwitterion + 2-oxoglutarate | intracellular | 2.6.1.42, 2.6.1.6, 2.6.1.67 | PflA506_3341 or PflA506_1009 | -

Genes: PflA506_3341, PflA506_1009, PflA506_1777